A KEGG organism pathway
Organism: Nocardia farcinica IFM 10152 (Prokaryotes > Bacteria > Actinomycetota > Nocardia)
Projected from a reference pathway through KEGG orthologs, so not all of it need apply to this organism.

## Reaction sequence 1
1) beta-D-Glucose 6-phosphate => D-Glucono-1,5-lactone 6-phosphate. beta-D-Glucose 6-phosphate + NADP+ <=> D-Glucono-1,5-lactone 6-phosphate + NADPH + H+ (R02736, EC 1.1.1.363, 1.1.1.49). Catalysed by glucose-6-phosphate 1-dehydrogenase: zwf (NFA_35750). Alternatively: beta-D-Glucose 6-phosphate + NAD+ <=> D-Glucono-1,5-lactone 6-phosphate + NADH + H+ (R10907, EC 1.1.1.363). Catalysed by glucose-6-phosphate 1-dehydrogenase: zwf.
2) D-Glucono-1,5-lactone 6-phosphate => 6-Phospho-D-gluconate. D-Glucono-1,5-lactone 6-phosphate + H2O <=> 6-Phospho-D-gluconate (R02035, EC 3.1.1.31). Catalysed by 6-phosphogluconolactonase: NFA_35770.
3) 6-Phospho-D-gluconate => D-Ribulose 5-phosphate. 6-Phospho-D-gluconate + NADP+ <=> D-Ribulose 5-phosphate + CO2 + NADPH + H+ (R01528, EC 1.1.1.44). Catalysed by 6-phosphogluconate dehydrogenase: gnd (NFA_11750), gnd2 (NFA_54570). Alternatively: 6-Phospho-D-gluconate + NAD+ <=> D-Ribulose 5-phosphate + CO2 + NADH + H+ (R10221, EC 1.1.1.343). Catalysed by 6-phosphogluconate dehydrogenase: gnd, gnd2.
4) D-Ribulose 5-phosphate <=> D-Xylulose 5-phosphate (R01529, EC 5.1.3.1). Catalysed by ribulose-phosphate 3-epimerase: rpe (NFA_36030).
5) From the product of step 3: D-Ribulose 5-phosphate <=> D-Ribose 5-phosphate. D-Ribose 5-phosphate <=> D-Ribulose 5-phosphate (R01056, EC 5.3.1.6). Catalysed by ribose 5-phosphate isomerase B: NFA_13270.
6) D-Ribose 5-phosphate + D-Xylulose 5-phosphate <=> Sedoheptulose 7-phosphate + D-Glyceraldehyde 3-phosphate. Sedoheptulose 7-phosphate + D-Glyceraldehyde 3-phosphate <=> D-Ribose 5-phosphate + D-Xylulose 5-phosphate (R01641, EC 2.2.1.1). Catalysed by transketolase: NFA_32320, NFA_32330, NFA_35730.
7) Sedoheptulose 7-phosphate + D-Glyceraldehyde 3-phosphate <=> D-Erythrose 4-phosphate + D-Fructose 6-phosphate (R08575, EC 2.2.1.2). Catalysed by transaldolase: NFA_35740.
8) D-Erythrose 4-phosphate + D-Xylulose 5-phosphate <=> D-Fructose 6-phosphate + D-Glyceraldehyde 3-phosphate. D-Fructose 6-phosphate + D-Glyceraldehyde 3-phosphate <=> D-Erythrose 4-phosphate + D-Xylulose 5-phosphate (R01067, EC 2.2.1.1). Catalysed by transketolase: NFA_32320, NFA_32330, NFA_35730.
9) D-Fructose 6-phosphate <=> alpha-D-Glucose 6-phosphate. alpha-D-Glucose 6-phosphate <=> D-Fructose 6-phosphate (R13199, EC 5.3.1.9). Catalysed by glucose-6-phosphate isomerase: pgi (NFA_49980).
10) alpha-D-Glucose 6-phosphate <=> beta-D-Glucose 6-phosphate (R02739, EC 5.3.1.9). Catalysed by glucose-6-phosphate isomerase: pgi.

## Reaction sequence 2
1) alpha-D-Glucose => alpha-D-Glucose 6-phosphate. ATP + alpha-D-Glucose <=> ADP + alpha-D-Glucose 6-phosphate (R01786, EC 2.7.1.2). Catalysed by glucokinase: NFA_17130, NFA_51900. Alternatively: Polyphosphate + alpha-D-Glucose <=> Polyphosphate + alpha-D-Glucose 6-phosphate (R02189, EC 2.7.1.63). Catalysed by polyphosphate glucokinase: NFA_37580.
2) alpha-D-Glucose 6-phosphate <=> D-Fructose 6-phosphate. Reaction R13199 (pgi), as in step 9 of reaction sequence 1.
3) D-Fructose 6-phosphate => D-Fructose 1,6-bisphosphate. ATP + D-Fructose 6-phosphate <=> ADP + D-Fructose 1,6-bisphosphate (R00756, EC 2.7.1.11). Catalysed by ATP-dependent phosphofructokinase / diphosphate-dependent phosphofructokinase: pfkA (NFA_42410).
4) D-Fructose 1,6-bisphosphate <=> Glycerone phosphate + D-Glyceraldehyde 3-phosphate (R01068, EC 4.1.2.13). Catalysed by fructose-bisphosphate aldolase, class II: fba (NFA_53820).
5) Glycerone phosphate <=> D-Glyceraldehyde 3-phosphate. D-Glyceraldehyde 3-phosphate <=> Glycerone phosphate (R01015, EC 5.3.1.1). Catalysed by triosephosphate isomerase (TIM): tpi (NFA_35870).
6) D-Glyceraldehyde 3-phosphate <=> 3-Phospho-D-glyceroyl phosphate. D-Glyceraldehyde 3-phosphate + Orthophosphate + NAD+ <=> 3-Phospho-D-glyceroyl phosphate + NADH + H+ (R01061, EC 1.2.1.12). Catalysed by glyceraldehyde 3-phosphate dehydrogenase (phosphorylating): gap (NFA_35890).
7) 3-Phospho-D-glyceroyl phosphate <=> 3-Phospho-D-glycerate. ATP + 3-Phospho-D-glycerate <=> ADP + 3-Phospho-D-glyceroyl phosphate (R01512, EC 2.7.2.3). Catalysed by phosphoglycerate kinase: pgk (NFA_35880).
8) 3-Phospho-D-glycerate <=> 2-Phospho-D-glycerate. 2-Phospho-D-glycerate <=> 3-Phospho-D-glycerate (R01518, EC 5.4.2.11). Catalysed by 2,3-bisphosphoglycerate-dependent phosphoglycerate mutase: NFA_51890; 2,3-bisphosphoglycerate-dependent phosphoglycerate mutase: NFA_27350.
9) 2-Phospho-D-glycerate <=> Phosphoenolpyruvate. 2-Phospho-D-glycerate <=> Phosphoenolpyruvate + H2O (R00658, EC 4.2.1.11). Catalysed by enolase 1/2/3: eno (NFA_48590).
10) Phosphoenolpyruvate => Pyruvate. ATP + Pyruvate <=> ADP + Phosphoenolpyruvate (R00200, EC 2.7.1.40). Catalysed by pyruvate kinase: pykA (NFA_18650).

## Reaction sequence 3
1) Acetyl-CoA + Oxaloacetate <=> Citrate. Citrate + CoA <=> Acetyl-CoA + H2O + Oxaloacetate (R00351, EC 2.3.3.1). Catalysed by citrate synthase: gltA (NFA_6580), NFA_6610.
2) Citrate => Isocitrate. Citrate <=> cis-Aconitate + H2O (R01325, EC 4.2.1.3). Catalysed by aconitate hydratase: acn (NFA_34830). Then: Isocitrate <=> cis-Aconitate + H2O (R01900, EC 4.2.1.3). Catalysed by aconitate hydratase: acn. Alternatively: Citrate <=> Isocitrate (R01324, EC 4.2.1.3). Catalysed by aconitate hydratase: acn.
3) Isocitrate => 2-Oxoglutarate. Isocitrate + NADP+ <=> Oxalosuccinate + NADPH + H+ (R01899, EC 1.1.1.42). Catalysed by isocitrate dehydrogenase: NFA_9230. Then: Oxalosuccinate <=> 2-Oxoglutarate + CO2 (R00268, EC 1.1.1.42). Catalysed by isocitrate dehydrogenase: NFA_9230. Alternatively: Isocitrate + NADP+ <=> 2-Oxoglutarate + CO2 + NADPH + H+ (R00267, EC 1.1.1.42). Catalysed by isocitrate dehydrogenase: NFA_9230.
4) 2-Oxoglutarate + Enzyme N6-(lipoyl)lysine => [Dihydrolipoyllysine-residue succinyltransferase] S-succinyldihydrolipoyllysine. 2-Oxoglutarate + Thiamin diphosphate <=> 3-Carboxy-1-hydroxypropyl-ThPP + CO2 (R00621, EC 1.2.4.2). Catalysed by multifunctional 2-oxoglutarate metabolism enzyme: sucA (NFA_46950). Then: 3-Carboxy-1-hydroxypropyl-ThPP + Enzyme N6-(lipoyl)lysine <=> [Dihydrolipoyllysine-residue succinyltransferase] S-succinyldihydrolipoyllysine + Thiamin diphosphate (R03316, EC 1.2.4.2). Catalysed by multifunctional 2-oxoglutarate metabolism enzyme: sucA. Alternatively: 2-Oxoglutarate + Enzyme N6-(lipoyl)lysine <=> [Dihydrolipoyllysine-residue succinyltransferase] S-succinyldihydrolipoyllysine + CO2 (R01700, EC 1.2.4.2). Catalysed by multifunctional 2-oxoglutarate metabolism enzyme: sucA.
5) [Dihydrolipoyllysine-residue succinyltransferase] S-succinyldihydrolipoyllysine => Succinyl-CoA + Enzyme N6-(dihydrolipoyl)lysine. Succinyl-CoA + Enzyme N6-(dihydrolipoyl)lysine <=> CoA + [Dihydrolipoyllysine-residue succinyltransferase] S-succinyldihydrolipoyllysine (R02570, EC 2.3.1.61). Catalysed by multifunctional 2-oxoglutarate metabolism enzyme: sucA.
6) Enzyme N6-(dihydrolipoyl)lysine => Enzyme N6-(lipoyl)lysine. Enzyme N6-(dihydrolipoyl)lysine + NAD+ <=> Enzyme N6-(lipoyl)lysine + NADH + H+ (R07618, EC 1.8.1.4). Catalysed by dihydrolipoyl dehydrogenase: NFA_52650.
- Alternative to steps 4-5: 2-Oxoglutarate <=> Succinyl-CoA. 2 Reduced ferredoxin + Succinyl-CoA + CO2 + 2 H+ <=> 2 Oxidized ferredoxin + 2-Oxoglutarate + CoA (R01197, EC 1.2.7.11, 1.2.7.3). Catalysed by 2-oxoglutarate/2-oxoacid ferredoxin oxidoreductase subunit alpha: NFA_36600; 2-oxoglutarate/2-oxoacid ferredoxin oxidoreductase subunit beta: NFA_36610.
7) Succinyl-CoA <=> Succinate. ATP + Succinate + CoA <=> ADP + Orthophosphate + Succinyl-CoA (R00405, EC 6.2.1.5). Catalysed by succinyl-CoA synthetase alpha subunit: sucD (NFA_49900); succinyl-CoA synthetase beta subunit: sucC (NFA_49910).
8) Succinate <=> Fumarate. Quinone + Succinate <=> Hydroquinone + Fumarate (R02164, EC 1.3.5.1). Catalysed by succinate dehydrogenase flavoprotein subunit: NFA_56020, sdhA (NFA_9470); succinate dehydrogenase iron-sulfur subunit: NFA_56030, sdhB (NFA_9460); succinate dehydrogenase cytochrome b subunit: sdhC (NFA_9490); succinate dehydrogenase membrane anchor subunit: sdhD (NFA_9480).
9) Fumarate <=> (S)-Malate. (S)-Malate <=> Fumarate + H2O (R01082, EC 4.2.1.2). Catalysed by fumarate hydratase, class I: fumA (NFA_32060); fumarate hydratase, class II: fumC (NFA_48010).
10) (S)-Malate => Oxaloacetate. (S)-Malate + NAD+ <=> Oxaloacetate + NADH + H+ (R00342, EC 1.1.1.37). Catalysed by malate dehydrogenase: mdh (NFA_36620). Alternatively: (S)-Malate + Quinone <=> Oxaloacetate + Hydroquinone (R00361, EC 1.1.5.4). Catalysed by malate dehydrogenase (quinone): NFA_40850.

## Reaction sequence 4
1) Acetyl-CoA + Oxaloacetate <=> Citrate. Reaction R00351 (gltA, NFA_6610), as in step 1 of reaction sequence 3.
2) Citrate => cis-Aconitate. Reaction R01325 (acn), as in step 2 of reaction sequence 3.
3) cis-Aconitate => Isocitrate. Reaction R01900 (acn), as in step 2 of reaction sequence 3.
4) Isocitrate => Glyoxylate. Isocitrate <=> Succinate + Glyoxylate (R00479, EC 4.1.3.1). Catalysed by isocitrate/methylisocitrate lyase: aceA (NFA_52300).
5) Acetyl-CoA + Glyoxylate <=> (S)-Malate. (S)-Malate + CoA <=> Acetyl-CoA + H2O + Glyoxylate (R00472, EC 2.3.3.9). Catalysed by malate synthase: glcB (NFA_25030).
6) (S)-Malate <=> Oxaloacetate. Reaction R00342 (mdh), as in step 10 of reaction sequence 3.

## Reaction sequence 5
1) Glycine + Lipoylprotein <=> [Protein]-S8-aminomethyldihydrolipoyllysine + CO2 (R03425, EC 1.4.4.2). Catalysed by glycine cleavage system P protein (glycine dehydrogenase): gcvP (NFA_24900).
2) [Protein]-S8-aminomethyldihydrolipoyllysine + Tetrahydrofolate <=> Dihydrolipoylprotein + 5,10-Methylenetetrahydrofolate + Ammonia (R04125, EC 2.1.2.10). Catalysed by glycine cleavage system T protein (aminomethyltransferase): gcvT (NFA_16960).
3) Dihydrolipoylprotein => Lipoylprotein. Dihydrolipoylprotein + NAD+ <=> Lipoylprotein + NADH + H+ (R03815, EC 1.8.1.4). Catalysed by dihydrolipoyl dehydrogenase: NFA_52650.
4) From the substrate of step 2: Glycine + Tetrahydrofolate => Ammonia + 5,10-Methylenetetrahydrofolate. Glycine + Tetrahydrofolate + NAD+ <=> 5,10-Methylenetetrahydrofolate + Ammonia + CO2 + NADH + H+ (R01221, EC 1.4.1.27). Catalysed by glycine cleavage system P protein (glycine dehydrogenase): gcvP; dihydrolipoyl dehydrogenase: NFA_52650; glycine cleavage system T protein (aminomethyltransferase): gcvT; glycine cleavage system H protein: gcvH (NFA_24850).

## Reaction sequence 6
1) 3-Phospho-D-glycerate => 3-Phosphonooxypyruvate. 3-Phospho-D-glycerate + NAD+ <=> 3-Phosphonooxypyruvate + NADH + H+ (R01513, EC 1.1.1.95). Catalysed by D-3-phosphoglycerate dehydrogenase / 2-oxoglutarate reductase: serA (NFA_42210).
2) 3-Phosphonooxypyruvate => O-Phospho-L-serine. O-Phospho-L-serine + 2-Oxoglutarate <=> 3-Phosphonooxypyruvate + L-Glutamate (R04173, EC 2.6.1.52). Catalysed by phosphoserine aminotransferase: serC (NFA_6550).
3) O-Phospho-L-serine => L-Serine. O-Phospho-L-serine + H2O <=> L-Serine + Orthophosphate (R00582, EC 3.1.3.3). Catalysed by phosphoserine phosphatase: serB (NFA_42930).

## Reaction sequence 7
1) Propanoyl-CoA => (S)-Methylmalonyl-CoA. ATP + Propanoyl-CoA + HCO3- <=> ADP + Orthophosphate + (S)-Methylmalonyl-CoA (R01859, EC 6.4.1.3). Catalysed by acetyl-CoA/propionyl-CoA/long-chain acyl-CoA carboxylase, biotin carboxylase, biotin carboxyl carrier protein: NFA_9890; acetyl-CoA/propionyl-CoA carboxylase carboxyl transferase subunit: NFA_16180; propionyl-CoA/long-chain acyl-CoA carboxylase carboxyl transferase subunit: NFA_9940; acyl-CoA carboxylase epsilon subunit: NFA_9930.
2) (S)-Methylmalonyl-CoA => (R)-Methylmalonyl-CoA. (R)-Methylmalonyl-CoA <=> (S)-Methylmalonyl-CoA (R02765, EC 5.1.99.1). Catalysed by methylmalonyl-CoA/ethylmalonyl-CoA epimerase: NFA_10740.
3) (R)-Methylmalonyl-CoA <=> Succinyl-CoA (R00833, EC 5.4.99.2). Catalysed by methylmalonyl-CoA mutase: NFA_34660, NFA_34670.

## Reaction sequence 8
1) Acetyl-CoA <=> Acetyl phosphate. Acetyl-CoA + Orthophosphate <=> CoA + Acetyl phosphate (R00230, EC 2.3.1.8). Catalysed by phosphate acetyltransferase: pta (NFA_53460).
2) Acetyl phosphate <=> Acetate. ATP + Acetate <=> ADP + Acetyl phosphate (R00315, EC 2.7.2.1). Catalysed by acetate kinase: ackA (NFA_53450).

## Reaction sequence 9 (genes listed for only part of it)
1) CO2 + D-Ribulose 1,5-bisphosphate => 3-Phospho-D-glycerate. Reaction R00024. No gene is listed for this step.
2) 3-Phospho-D-glycerate <=> 3-Phospho-D-glyceroyl phosphate. Reaction R01512 (pgk), as in step 7 of reaction sequence 2.
3) 3-Phospho-D-glyceroyl phosphate <=> D-Glyceraldehyde 3-phosphate. Reaction R01061 (gap), as in step 6 of reaction sequence 2.
4) D-Glyceraldehyde 3-phosphate <=> Glycerone phosphate. Reaction R01015 (tpi), as in step 5 of reaction sequence 2.
5) D-Glyceraldehyde 3-phosphate + Glycerone phosphate <=> D-Fructose 1,6-bisphosphate. Reaction R01068 (fba), as in step 4 of reaction sequence 2.
6) D-Fructose 1,6-bisphosphate => D-Fructose 6-phosphate. D-Fructose 1,6-bisphosphate + H2O <=> D-Fructose 6-phosphate + Orthophosphate (R00762, EC 3.1.3.11). Catalysed by fructose-1,6-bisphosphatase II: NFA_48000.
7) D-Fructose 6-phosphate + D-Glyceraldehyde 3-phosphate <=> D-Erythrose 4-phosphate + D-Xylulose 5-phosphate. Reaction R01067 (NFA_32320, NFA_32330, NFA_35730), as in step 8 of reaction sequence 1.
8) D-Erythrose 4-phosphate + Glycerone phosphate => Sedoheptulose 1,7-bisphosphate. Sedoheptulose 1,7-bisphosphate <=> Glycerone phosphate + D-Erythrose 4-phosphate (R01829, EC 4.1.2.13). Catalysed by fructose-bisphosphate aldolase, class II: fba.
9) From the product of step 7: D-Erythrose 4-phosphate + D-Fructose 6-phosphate <=> Sedoheptulose 7-phosphate + D-Glyceraldehyde 3-phosphate. Reaction R08575 (NFA_35740), as in step 7 of reaction sequence 1.
10) From the product of step 8: Sedoheptulose 1,7-bisphosphate => Sedoheptulose 7-phosphate. Reaction R01845. No gene is listed for this step.
11) Sedoheptulose 7-phosphate + D-Glyceraldehyde 3-phosphate <=> D-Ribose 5-phosphate + D-Xylulose 5-phosphate. Reaction R01641 (NFA_32320, NFA_32330, NFA_35730), as in step 6 of reaction sequence 1.
12) D-Ribose 5-phosphate <=> D-Ribulose 5-phosphate. Reaction R01056 (NFA_13270), as in step 5 of reaction sequence 1.
13) From the product of step 11: D-Xylulose 5-phosphate <=> D-Ribulose 5-phosphate. Reaction R01529 (rpe), as in step 4 of reaction sequence 1.
14) D-Ribulose 5-phosphate => D-Ribulose 1,5-bisphosphate. Reaction R01523. No gene is listed for this step.

## Reaction sequence 10 (genes listed for only part of it)
1) Acetyl-CoA <=> Pyruvate. 2 Reduced ferredoxin + Acetyl-CoA + CO2 + 2 H+ <=> 2 Oxidized ferredoxin + Pyruvate + CoA (R01196, EC 1.2.7.11). Catalysed by 2-oxoglutarate/2-oxoacid ferredoxin oxidoreductase subunit alpha: NFA_36600; 2-oxoglutarate/2-oxoacid ferredoxin oxidoreductase subunit beta: NFA_36610.
2) Pyruvate => Phosphoenolpyruvate. Reaction R00199 or R00206. No gene is listed for this step.
3) Phosphoenolpyruvate => Oxaloacetate. Orthophosphate + Oxaloacetate <=> H2O + Phosphoenolpyruvate + CO2 (R00345, EC 4.1.1.31). Catalysed by phosphoenolpyruvate carboxylase: ppc (NFA_19280).
- Alternative to steps 2-3: Pyruvate => Oxaloacetate. ATP + Pyruvate + HCO3- <=> ADP + Orthophosphate + Oxaloacetate (R00344, EC 6.4.1.1). Catalysed by pyruvate carboxylase: NFA_41910.
4) Oxaloacetate <=> (S)-Malate. Reaction R00342 (mdh), as in step 10 of reaction sequence 3.
5) (S)-Malate <=> Fumarate. Reaction R01082 (fumA, fumC), as in step 9 of reaction sequence 3.
6) Fumarate <=> Succinate. Reaction R02164 (NFA_56020, sdhA, NFA_56030, sdhB, sdhC, sdhD), as in step 8 of reaction sequence 3.
7) Succinate <=> Succinyl-CoA. Reaction R00405 (sucD, sucC), as in step 7 of reaction sequence 3.
8) Succinyl-CoA <=> 2-Oxoglutarate. Reaction R01197 (NFA_36600, NFA_36610), as in the alternative to steps 4-5 of reaction sequence 3.
9) 2-Oxoglutarate <=> Isocitrate. Reaction R00267 (NFA_9230), as in step 3 of reaction sequence 3.
10) Isocitrate => cis-Aconitate. Reaction R01900 (acn), as in step 2 of reaction sequence 3.
11) cis-Aconitate => Citrate. Reaction R01325 (acn), as in step 2 of reaction sequence 3.
12) Citrate => (3S)-Citryl-CoA. Reaction R01322. No gene is listed for this step.
13) (3S)-Citryl-CoA => Oxaloacetate + Acetyl-CoA. Reaction R00354. No gene is listed for this step.

## Further reactions
- Acetyl-CoA => Malonyl-CoA. ATP + Acetyl-CoA + HCO3- <=> ADP + Orthophosphate + Malonyl-CoA (R00742, EC 6.4.1.2). Catalysed by acetyl-CoA carboxylase biotin carboxyl carrier protein: NFA_45820; acetyl-CoA/propionyl-CoA/long-chain acyl-CoA carboxylase, biotin carboxylase, biotin carboxyl carrier protein: NFA_9890; acetyl-CoA/propionyl-CoA carboxylase carboxyl transferase subunit: NFA_16180.
- 3-Hydroxypropionyl-CoA => Propenoyl-CoA. 3-Hydroxypropionyl-CoA <=> Propenoyl-CoA + H2O (R03045, EC 4.2.1.17). Catalysed by 3-hydroxyacyl-CoA dehydrogenase / enoyl-CoA hydratase / 3-hydroxybutyryl-CoA epimerase: fadB (NFA_2860).
- Crotonoyl-CoA <=> (S)-3-Hydroxybutanoyl-CoA. (S)-3-Hydroxybutanoyl-CoA <=> Crotonoyl-CoA + H2O (R03026, EC 4.2.1.17). Catalysed by 3-hydroxyacyl-CoA dehydrogenase / enoyl-CoA hydratase / 3-hydroxybutyryl-CoA epimerase: fadB.
- (S)-3-Hydroxybutanoyl-CoA <=> Acetoacetyl-CoA. (S)-3-Hydroxybutanoyl-CoA + NAD+ <=> Acetoacetyl-CoA + NADH + H+ (R01975, EC 1.1.1.35). Catalysed by 3-hydroxyacyl-CoA dehydrogenase / enoyl-CoA hydratase / 3-hydroxybutyryl-CoA epimerase: fadB.
- Acetoacetyl-CoA <=> Acetyl-CoA. 2 Acetyl-CoA <=> CoA + Acetoacetyl-CoA (R00238, EC 2.3.1.16, 2.3.1.9). Catalysed by acetyl-CoA C-acetyltransferase: fadA4 (NFA_10750), fadA (NFA_2850), fadA6 (NFA_34130), fadA10 (NFA_48350), fadA2 (NFA_4890), fadA3 (NFA_5170), NFA_5210, NFA_54450, fadA11 (NFA_54600).
- (R)-3-Hydroxybutanoyl-CoA <=> Crotonoyl-CoA. (R)-3-Hydroxybutanoyl-CoA <=> Crotonoyl-CoA + H2O (R03027, EC 4.2.1.55). Catalysed by 3-hydroxybutyryl-CoA dehydratase: NFA_24060.
- (2S)-Ethylmalonyl-CoA <=> (2R)-Ethylmalonyl-CoA (R09979, EC 5.1.99.1). Catalysed by methylmalonyl-CoA/ethylmalonyl-CoA epimerase: NFA_10740.
- Hydrogen peroxide => Oxygen. 2 Hydrogen peroxide <=> Oxygen + 2 H2O (R00009, EC 1.11.1.6). Catalysed by catalase: katB (NFA_27070), katC (NFA_55390).
- Glycine => L-Serine. 5,10-Methylenetetrahydrofolate + Glycine + H2O <=> Tetrahydrofolate + L-Serine (R00945, EC 2.1.2.1). Catalysed by glycine hydroxymethyltransferase: glyA (NFA_48130).
- (S)-Malate <=> Pyruvate. (S)-Malate + NAD+ <=> Pyruvate + CO2 + NADH + H+ (R00214, EC 1.1.1.38). Catalysed by malate dehydrogenase (oxaloacetate-decarboxylating): NFA_47090.
- Acetate => Acetyl-CoA. ATP + Acetate + CoA <=> AMP + Diphosphate + Acetyl-CoA (R00235, EC 6.2.1.1). Catalysed by acetyl-CoA synthetase: NFA_17920, NFA_24050, NFA_3550, NFA_41510.
- 10-Formyltetrahydrofolate => 5,10-Methenyltetrahydrofolate. 5,10-Methenyltetrahydrofolate + H2O <=> 10-Formyltetrahydrofolate + H+ (R01655, EC 3.5.4.9). Catalysed by methylenetetrahydrofolate dehydrogenase (NADP+) / methenyltetrahydrofolate cyclohydrolase: folD (NFA_34300); methenyltetrahydrofolate cyclohydrolase: NFA_34250.
- 5,10-Methenyltetrahydrofolate => 5,10-Methylenetetrahydrofolate. 5,10-Methylenetetrahydrofolate + NADP+ <=> 5,10-Methenyltetrahydrofolate + NADPH (R01220, EC 1.5.1.5). Catalysed by methylenetetrahydrofolate dehydrogenase (NADP+) / methenyltetrahydrofolate cyclohydrolase: folD.
- 5,10-Methylenetetrahydrofolate => 5-Methyltetrahydrofolate. 5-Methyltetrahydrofolate + NAD+ <=> 5,10-Methylenetetrahydrofolate + NADH + H+ (R07168, EC 1.5.1.54). Catalysed by methylenetetrahydrofolate reductase (NADH): metF (NFA_17400).
- Propanoyl-CoA => Propenoyl-CoA. Propanoyl-CoA + Oxygen <=> Propenoyl-CoA + Hydrogen peroxide (R12356, EC 1.3.3.6). Catalysed by acyl-CoA oxidase: NFA_24790.
- 3-Oxopropanoate => Acetyl-CoA. 3-Oxopropanoate + CoA + NAD+ <=> Acetyl-CoA + CO2 + NADH + H+ (R00705, EC 1.2.1.18, 1.2.1.27). Catalysed by malonate-semialdehyde dehydrogenase (acetylating) / methylmalonate-semialdehyde dehydrogenase: NFA_10370.
- 3-Oxopropanoate => Acetyl-CoA. 3-Oxopropanoate + CoA + NADP+ <=> Acetyl-CoA + CO2 + NADPH + H+ (R00706, EC 1.2.1.18). Catalysed by malonate-semialdehyde dehydrogenase (acetylating) / methylmalonate-semialdehyde dehydrogenase: NFA_10370.
- O-Acetyl-L-serine + Hydrogen sulfide => L-Cysteine. O-Acetyl-L-serine + Hydrogen sulfide <=> L-Cysteine + Acetate (R00897, EC 2.5.1.47). Catalysed by cysteine synthase: NFA_51510, PNF1_580.
- D-Ribose 5-phosphate <=> 5-Phospho-alpha-D-ribose 1-diphosphate. ATP + D-Ribose 5-phosphate <=> AMP + 5-Phospho-alpha-D-ribose 1-diphosphate (R01049, EC 2.7.6.1). Catalysed by ribose-phosphate pyrophosphokinase: prsA (NFA_48790).
- (Z)-But-2-ene-1,2,3-tricarboxylate <=> (2S,3R)-3-Hydroxybutane-1,2,3-tricarboxylate. (2S,3R)-3-Hydroxybutane-1,2,3-tricarboxylate <=> (Z)-But-2-ene-1,2,3-tricarboxylate + H2O (R04425, EC 4.2.1.99). Catalysed by aconitate hydratase A / 2-methylisocitrate dehydratase: acn.
- Pyruvate => Acetyl-CoA. Pyruvate + CoA + NAD+ <=> Acetyl-CoA + CO2 + NADH + H+ (R00209, EC 1.2.1.104). Catalysed by pyruvate dehydrogenase E1 component: aceE (NFA_16130); dihydrolipoyl dehydrogenase: NFA_52650; pyruvate dehydrogenase E2 component (dihydrolipoyllysine-residue acetyltransferase): sucB (NFA_16900).
- Butanoyl-CoA => Crotonoyl-CoA. Butanoyl-CoA + FAD <=> FADH2 + Crotonoyl-CoA (R01175, EC 1.3.3.6). Catalysed by acyl-CoA oxidase: NFA_24790.
- (S)-3-Hydroxybutanoyl-CoA <=> Acetoacetyl-CoA. (S)-3-Hydroxybutanoyl-CoA + NADP+ <=> Acetoacetyl-CoA + NADPH + H+ (R01976, EC 1.1.1.157). Catalysed by 3-hydroxybutyryl-CoA dehydrogenase: fadB2 (NFA_20450), fadB3 (NFA_21590), fadB4 (NFA_38400), fadB5 (NFA_52290).
- 2-Oxoglutarate => Succinyl-CoA. 2-Oxoglutarate + CoA + NAD+ <=> Succinyl-CoA + CO2 + NADH + H+ (R08549, EC 1.2.1.105). Catalysed by dihydrolipoyl dehydrogenase: NFA_52650; multifunctional 2-oxoglutarate metabolism enzyme: sucA.
- alpha-D-Glucose 6-phosphate <=> beta-D-Fructose 6-phosphate (R02740, EC 5.3.1.9). Catalysed by glucose-6-phosphate isomerase: pgi.
- L-Serine => Ammonia + Pyruvate. L-Serine <=> Pyruvate + Ammonia (R00220, EC 4.3.1.19). Catalysed by threonine dehydratase: NFA_13030, ilvA (NFA_18070), NFA_44640.
- D-Gluconic acid => 6-Phospho-D-gluconate. ATP + D-Gluconic acid <=> ADP + 6-Phospho-D-gluconate (R01737, EC 2.7.1.12). Catalysed by gluconokinase: NFA_23660.
- Formaldehyde => Formate. 2 Formaldehyde + H2O <=> Formate + Methanol (R00614, EC 1.2.98.1). Catalysed by formaldehyde dismutase / methanol dehydrogenase: NFA_22240.
- Formaldehyde => Formate. S-(Hydroxymethyl)glutathione + NAD+ <=> S-Formylglutathione + NADH + H+ (R06983, EC 1.1.1.284). Catalysed by S-(hydroxymethyl)glutathione dehydrogenase / alcohol dehydrogenase: NFA_12770, NFA_16040.

## Other genes on the map
- NFA_35140: putative dehydrogenase [K22969; EC 1.1.1.47]

This pathway is Carbon metabolism - Nocardia farcinica IFM 10152.
KEGG pathway nfa01200
Class: Pathway map

Carbon metabolism is the most basic aspect of life. This map presents an overall view of central carbon metabolism, where the number of carbons is shown for each compound denoted by a circle, excluding a cofactor (CoA, CoM, THF, or THMPT) that is replaced by an asterisk. The map contains carbon utilization pathways of glycolysis (map00010), pentose phosphate pathway (map00030), and citrate cycle (map00020), and six known carbon fixation pathways (map00710 and map00720) as well as some pathways of methane metabolism (map00680). The six carbon fixation pathways are: (1) reductive pentose phosphate cycle (Calvin cycle) in plants and cyanobacteria that perform oxygenic photosynthesis, (2) reductive citrate cycle in photosynthetic green sulfur bacteria and some chemolithoautotrophs, (3) 3-hydroxypropionate bi-cycle in photosynthetic green nonsulfur bacteria, two variants of 4-hydroxybutyrate pathways in Crenarchaeota called (4) hydroxypropionate-hydroxybutyrate cycle and (5) dicarboxylate-hydroxybutyrate cycle, and (6) reductive acetyl-CoA pathway in methanogenic bacteria.

## Modules complete in this genome
- Serine biosynthesis, glycerate-3P => serine (M00020)
- Citrate cycle, first carbon oxidation, oxaloacetate => 2-oxoglutarate (M00010)
- Citrate cycle, second carbon oxidation, 2-oxoglutarate => oxaloacetate (M00011)
- Glyoxylate cycle (M00012)
- Glycolysis, core module involving three-carbon compounds (M00002)
- Pentose phosphate pathway (Pentose phosphate cycle) (M00004)
- PRPP biosynthesis, ribose-5P => PRPP (M00005)
- Pentose phosphate pathway, oxidative phase, glucose-6P => ribulose-5P (M00006)
- Glycolysis (Embden-Meyerhof pathway), glucose => pyruvate (M00001)
- Pentose phosphate pathway, non-oxidative phase, fructose-6P => ribose-5P (M00007)
- Citrate cycle (TCA cycle, Krebs cycle) (M00009)
- Propanoyl-CoA metabolism, propanoyl-CoA => succinyl-CoA (M00741)
- Glycine cleavage system (M00621)
- Phosphate acetyltransferase-acetate kinase pathway, acetyl-CoA => acetate (M00579)
- CAM (Crassulacean acid metabolism), dark (M00168)
- Pyruvate oxidation, pyruvate => acetyl-CoA (M00307)
